Lactobacillus sp. HMSC072E07 (Tjmoutinho/Lactobacillus): Reactions with no subsystem (part 1 of 2)
Organism: Lactobacillus sp. HMSC072E07
298 reactions and 221 genes.

1. N-Acyl-L-aspartate amidohydrolase (rxn00390_c), EC 3.5.1.15
   H2O + N-Acyl-L-aspartate <=> L-Aspartate + Carboxylic acid  (cytosol)
   Genes: 1715100_._3_._peg_._888

2. aminopeptidase (rxn12637_c), EC 3.4.13.18
   H2O + gly-asp-L <=> Glycine + L-Aspartate  (cytosol)
   Genes: 1715100_._3_._peg_._2882 or (1715100_._3_._peg_._1888 or 1715100_._3_._peg_._768)

3. Gly-Phe aminopeptidase (rxn12846_c), EC 3.4.11.2
   H2O + Gly-Phe <=> Glycine + L-Phenylalanine  (cytosol)
   Genes: 1715100_._3_._peg_._2882 or (1715100_._3_._peg_._1888 or 1715100_._3_._peg_._768)

4. aminopeptidase (rxn12641_c), EC 3.4.13.18
   H2O + L-alanylglycine <=> Glycine + L-Alanine  (cytosol)
   Genes: 1715100_._3_._peg_._2882 or (1715100_._3_._peg_._1888 or 1715100_._3_._peg_._768)

5. Gly-Try aminopeptidase (rxn12847_c), EC 3.4.11.2
   H2O + Gly-Tyr <=> Glycine + L-Tyrosine  (cytosol)
   Genes: 1715100_._3_._peg_._2882 or (1715100_._3_._peg_._1888 or 1715100_._3_._peg_._768)

6. aminopeptidase (rxn12646_c), EC 3.4.13.18
   H2O + Gly-Gln <=> Glycine + L-Glutamine  (cytosol)
   Genes: 1715100_._3_._peg_._2882 or (1715100_._3_._peg_._1888 or 1715100_._3_._peg_._768)

7. Gly-Cys aminopeptidase (rxn12844_c), EC 3.4.11.2
   H2O + Gly-Cys <=> Glycine + L-Cysteine  (cytosol)
   Genes: 1715100_._3_._peg_._2882 or (1715100_._3_._peg_._1888 or 1715100_._3_._peg_._768)

8. methionyl aminopeptidase (rxn12634_c)
   H2O + gly-glu-L <=> L-Glutamate + Glycine  (cytosol)
   Genes: 1715100_._3_._peg_._2882 or (1715100_._3_._peg_._1888 or 1715100_._3_._peg_._768)

9. 10-Formyltetrahydrofolate:L-glutamate ligase (ADP-forming) (rxn01210_c), EC 6.3.2.12, 6.3.2.17
   ATP + L-Glutamate + 10-Formyltetrahydrofolate => ADP + Phosphate + H+ + 10-Formyl-THF-L-glutamate  (cytosol)
   Genes: 1715100_._3_._peg_._1925 and 1715100_._3_._peg_._1925

10. methionyl aminopeptidase (rxn12640_c)
   H2O + ala-L-glu-L <=> L-Glutamate + L-Alanine  (cytosol)
   Genes: 1715100_._3_._peg_._2882 or (1715100_._3_._peg_._1888 or 1715100_._3_._peg_._768)

11. 4-Hydroxy-L-glutamate:2-oxoglutarate aminotransferase (rxn02339_c), EC 2.6.1.23
   2-Oxoglutarate + 4-Hydroxy-L-glutamate <=> L-Glutamate + 4-Hydroxy-2-oxoglutarate  (cytosol)
   Genes: 1715100_._3_._peg_._1887 or 1715100_._3_._peg_._2157

12. ATP:L-glutamate 1-phosphotransferase (rxn00181_c), EC 2.7.2.13
   ATP + L-Glutamate + H+ <=> ADP + L-Glutamyl 1-phosphate  (cytosol)
   Genes: 1715100_._3_._peg_._2330

13. GramPositiveBiomass auto biomass (bio1)
   41.2914 ATP + 0.00793966 NAD + 0.00793966 NADP + 0.00793966 CoA + 0.00793966 FAD + 0.00793966 Pyridoxal phosphate + 0.00793966 S-Adenosyl-L-methionine + 0.261005 L-Glutamate + 0.00793966 Heme + 0.00793966 Mn2+ + 0.409331 Glycine + 0.00793966 Zn2+ + 0.267561 L-Alanine + 0.0424026 GTP + 0.323695 L-Lysine + 0.148326 L-Aspartate + 0.00793966 GSH + 0.00793966 Sulfate + 0.193398 L-Arginine + 0.0261242 CTP + 0.261005 L-Glutamine + 0.216753 L-Serine + 0.00793966 TPP + 0.00793966 Cu2+ + 0.113498 L-Methionine + 0.0282247 UTP + 0.00793966 Ca2+ + 0.0544956 L-Tryptophan + 0.176189 L-Phenylalanine + 41.257 H+ + 0.11104 L-Tyrosine + 0.056954 L-Cysteine + 0.00793966 Tetrahydrofolate + 0.00793966 Cl- + 0.34746 L-Leucine + 0.0143724 dATP + 0.00793966 Putrescine + 0.0819482 L-Histidine + 0.161028 L-Proline + 0.148326 L-Asparagine + 0.00793966 Co2+ + 0.307716 L-Valine + 0.186842 L-Threonine + 0.00793966 Calomide + 0.00793966 10-Formyltetrahydrofolate + 0.00793966 K+ + 0.00793966 Riboflavin + 0.0125019 dGTP + 0.00793966 Mg + 0.00793966 Spermidine + 0.270429 L-Isoleucine + 0.00793966 5-Methyltetrahydrofolate + 0.0125019 dCTP + 0.0143724 TTP + 0.00793966 Siroheme + 0.00180606 Bactoprenyl diphosphate + 0.00793966 Fe2+ + 0.00793966 fe3 + 0.00180606 tcam + 0.00793966 ACP + 0.00793966 2-Demethylmenaquinone 8 + 0.00793966 Menaquinone 8 + 0.00858713 phosphatidylethanolamine dioctadecanoyl + 0.00858713 Phosphatidylglycerol dioctadecanoyl + 0.00793966 Ubiquinone-8 + 0.00180606 Peptidoglycan polymer (n subunits) + 0.00180606 glycerol teichoic acid (n=45), linked, unsubstituted + 0.00180606 glycerol teichoic acid (n=45), linked, D-ala substituted + 0.00180606 glycerol teichoic acid (n=45), linked, glucose substituted + 0.00858713 Diisoheptadecanoylphosphatidylethanolamine + 0.00858713 Dianteisoheptadecanoylphosphatidylethanolamine + 0.00858713 Diisoheptadecanoylphosphatidylglycerol + 0.00858713 Dianteisoheptadecanoylphosphatidylglycerol + 0.00180606 Stearoyllipoteichoic acid (n=24), linked, unsubstituted + 0.00180606 Isoheptadecanoyllipoteichoic acid (n=24), linked, unsubstituted + 0.00180606 Anteisoheptadecanoyllipoteichoic acid (n=24), linked, unsubstituted + 0.00180606 Stearoyllipoteichoic acid (n=24), linked, glucose substituted + 0.00180606 Isoheptadecanoyllipoteichoic acid (n=24), linked, glucose substituted + 0.00180606 Anteisoheptadecanoyllipoteichoic acid (n=24), linked, glucose substituted + 0.00180606 Stearoyllipoteichoic acid (n=24), linked, N-acetyl-D-glucosamine + 0.00180606 Isoheptadecanoyllipoteichoic acid (n=24), linked, N-acetyl-D-glucosamine + 0.00180606 Anteisoheptadecanoyllipoteichoic acid (n=24), linked, N-acetyl-D-glucosamine + 0.00180606 Stearoyllipoteichoic acid (n=24), linked, D-alanine substituted + 0.00180606 Isoheptadecanoyllipoteichoic acid (n=24), linked, D-alanine substituted + 0.00180606 Anteisoheptadecanoyllipoteichoic acid (n=24), linked, D-alanine substituted + 0.00858713 Stearoylcardiolipin (B. subtilis) + 0.00858713 Isoheptadecanoylcardiolipin (B. subtilis) + 0.00858713 Anteisoheptadecanoylcardiolipin (B. subtilis) + Protein biosynthesis + DNA replication + RNA transcription => 45.354 H2O + 41.257 ADP + 41.2491 Phosphate + 0.184895 PPi + 0.00793966 Dimethylbenzimidazole + 0.00793966 Cobinamide + Biomass + 0.00793966 apo-ACP + 0.00722423 Peptidoglycan polymer (n-1 subunits)  (cytosol)

14. Peptidoglycan subunit synthesis (rxn10199_c)
   Undecaprenyl-diphospho-N-acetylmuramoyl--N-acetylglucosamine-L-ala-D-glu-meso-2-6-diaminopimeloyl-D-ala-D-ala + Peptidoglycan polymer (n-1 subunits) <=> Bactoprenyl diphosphate + Peptidoglycan polymer (n subunits)  (cytosol)
   Genes: 1715100_._3_._peg_._1608 or 1715100_._3_._peg_._2152 or 1715100_._3_._peg_._666

15. Teichoic acid (D-alanine substituted) export (rxn10196_c), EC 3.6.3.40
   Prenol-45n teichoic acid-alanine substituted + Peptidoglycan polymer (n-1 subunits) => H+ + Undecaprenylphosphate + glycerol teichoic acid (n=45), linked, D-ala substituted  (cytosol)

16. Teichoic acid (unsubstituted) export (rxn10194_c), EC 3.6.3.40
   Prenol-45n teichoic acid + Peptidoglycan polymer (n-1 subunits) => H+ + Undecaprenylphosphate + glycerol teichoic acid (n=45), linked, unsubstituted  (cytosol)

17. Teichoic acid (glucose substituted) export (rxn10195_c), EC 3.6.3.40
   Prenol-45n teichoic acid-glucose substituted + Peptidoglycan polymer (n-1 subunits) => H+ + Undecaprenylphosphate + glycerol teichoic acid (n=45), linked, glucose substituted  (cytosol)

18. methionyl aminopeptidase (rxn12644_c)
   H2O + ala-L-Thr-L <=> L-Alanine + L-Threonine  (cytosol)
   Genes: 1715100_._3_._peg_._2882 or (1715100_._3_._peg_._1888 or 1715100_._3_._peg_._768)

19. aminopeptidase (rxn12639_c), EC 3.4.13.18
   H2O + Ala-Gln <=> L-Alanine + L-Glutamine  (cytosol)
   Genes: 1715100_._3_._peg_._2882 or (1715100_._3_._peg_._1888 or 1715100_._3_._peg_._768)

20. aminopeptidase (rxn12633_c), EC 3.4.13.18
   H2O + ala-L-asp-L <=> L-Alanine + L-Aspartate  (cytosol)
   Genes: 1715100_._3_._peg_._2882 or (1715100_._3_._peg_._1888 or 1715100_._3_._peg_._768)

21. aminopeptidase (rxn12642_c), EC 3.4.13.18
   H2O + Ala-His <=> L-Alanine + L-Histidine  (cytosol)
   Genes: 1715100_._3_._peg_._2882 or (1715100_._3_._peg_._1888 or 1715100_._3_._peg_._768)

22. methionyl aminopeptidase (rxn12636_c)
   H2O + H+ + met-L-ala-L <=> L-Alanine + L-Methionine  (cytosol)
   Genes: 1715100_._3_._peg_._2882 or (1715100_._3_._peg_._1888 or 1715100_._3_._peg_._768)

23. aminopeptidase (rxn12635_c), EC 3.4.13.18
   H2O + Gly-Met <=> Glycine + L-Methionine  (cytosol)
   Genes: 1715100_._3_._peg_._2882 or (1715100_._3_._peg_._1888 or 1715100_._3_._peg_._768)

24. Gly-Leu aminopeptidase (rxn12845_c), EC 3.4.11.2
   H2O + Gly-Leu <=> Glycine + L-Leucine  (cytosol)
   Genes: 1715100_._3_._peg_._2882 or (1715100_._3_._peg_._1888 or 1715100_._3_._peg_._768)

25. Glycodeoxycholate amidohydrolase (rxn03094_c), EC 3.5.1.24
   H2O + Glycodeoxycholate <=> Glycine + Deoxycholate  (cytosol)
   Genes: 1715100_._3_._peg_._2850

26. methionyl aminopeptidase (rxn12645_c)
   H2O + gly-asn-L <=> Glycine + L-Asparagine  (cytosol)
   Genes: 1715100_._3_._peg_._2882 or (1715100_._3_._peg_._1888 or 1715100_._3_._peg_._768)

27. Taurodeoxycholate amidohydrolase (rxn03095_c), EC 3.5.1.24
   H2O + Taurodeoxycholate <=> Taurine + Deoxycholate  (cytosol)
   Genes: 1715100_._3_._peg_._2850

28. N(alpha)-Benzyloxycarbonyl-L-leucine urethanehydrolase (rxn01854_c), EC 3.5.1.64
   H2O + H+ + N(alpha)-Benzyloxycarbonyl-L-leucine <=> CO2 + L-Leucine + Phenylcarbinol  (cytosol)
   Genes: 1715100_._3_._peg_._2680

29. L-Histidinol:NAD+ oxidoreductase (rxn00859_c), EC 1.1.1.23
   H2O + 2 NAD + L-Histidinol <=> 2 NADH + 3 H+ + L-Histidine  (cytosol)
   Genes: 1715100_._3_._peg_._2107

30. thiazole phosphate synthesis (rxn09310_c)
   ATP + L-Tyrosine + L-Cysteine + 1-deoxy-D-xylulose5-phosphate => H2O + CO2 + PPi + AMP + L-Alanine + 2 H+ + 4-Methyl-5--2-phosphoethyl-thiazole + 4-Hydroxy-benzylalcohol  (cytosol)
   Genes: 1715100_._3_._peg_._1966

31. O-Acylcarnitine acylhydrolase (rxn06062_c), EC 3.1.1.28
   H2O + O-Acylcarnitine <=> Carboxylic acid + H+ + Carnitine  (cytosol)
   Genes: 1715100_._3_._peg_._2264

32. Acyl-CoA hydrolase (rxn05824_c), EC 3.1.2.18, 3.1.2.19, 3.1.2.20
   H2O + Acyl-CoA <=> CoA + Carboxylic acid + 2 H+  (cytosol)
   Genes: 1715100_._3_._peg_._169

33. palmitoyl-lipoteichoic acid synthesis (n=24), linked, glucose substituted (rxn10298_c), EC 2.4.1.52
   24 UDP-glucose + Palmitoyllipoteichoic acid (n=24), linked, unsubstituted <=> 24 UDP + Palmitoyllipoteichoic acid (n=24), linked, glucose substituted  (cytosol)
   Genes: 1715100_._3_._peg_._1148 or 1715100_._3_._peg_._1149 or 1715100_._3_._peg_._1884 or 1715100_._3_._peg_._1885 or 1715100_._3_._peg_._2691 or 1715100_._3_._peg_._2692

34. FACOAL160(ISO) (rxn05250_c), EC 6.2.1.3
   ATP + CoA + fa6 => PPi + AMP + fa6coa  (cytosol)
   Genes: 1715100_._3_._peg_._225

35. 14-methyl-pentadecanoyl-ACP:[acyl-carrier-protein] transferase (rxn05456_c), EC 2.3.1.0
   CoA + 2 H+ + 14-methyl-pentadecanoyl-ACP <=> fa6coa + ACP  (cytosol)
   Genes: 1715100_._3_._peg_._1395

36. [Acyl-carrier-protein] acetyltransferase (rxn05457_c)
   CoA + Myristoyl-ACP <=> Myristoyl-CoA + ACP  (cytosol)
   Genes: 1715100_._3_._peg_._1395

37. stearyl-ACP:[acyl-carrier-protein] transferase (rxn05459_c), EC 2.3.1.3
   CoA + H+ + Octodecanoyl-ACP <=> strcoa + ACP  (cytosol)
   Genes: 1715100_._3_._peg_._1395

38. 13-methyl-tetra-decanoyl-ACP:[acyl-carrier-protein] transferase (rxn05453_c), EC 2.3.1.0
   CoA + 2 H+ + 13-methyl-tetra-decanoyl-ACP <=> fa3coa + ACP  (cytosol)
   Genes: 1715100_._3_._peg_._1395

39. 2-methylbutanoyl-CoA:[acyl-carrier-protein] transferase (rxn05358_c), EC 2.3.1.0
   2-Methylbutyryl-CoA + ACP <=> CoA + H+ + 2-methylbutyryl-ACP  (cytosol)
   Genes: 1715100_._3_._peg_._1395

40. 4-methyl-3-oxo-hexanoyl-ACP:malonyl-[acyl-carrier-protein] C-acyltransferase (decarboxylating) (rxn05359_c), EC 2.3.1.0
   Malonyl-acyl-carrierprotein- + 2-methylbutyryl-ACP => CO2 + ACP + 4-methyl-3-oxo-hexanoyl-ACP  (cytosol)
   Genes: 1715100_._3_._peg_._1393 and 1715100_._3_._peg_._1398

41. 2-methylpropionyl-CoA:[acyl-carrier-protein] transferase (rxn05408_c), EC 2.3.1.0
   Isobutyryl-CoA + ACP <=> CoA + H+ + isobutyryl-ACP  (cytosol)
   Genes: 1715100_._3_._peg_._1395

42. 2-methylpropionyl-ACP:malonyl-[acyl-carrier-protein] C-acyltransferase (decarboxylating) (rxn05409_c), EC 2.3.1.0
   Malonyl-acyl-carrierprotein- + isobutyryl-ACP => CO2 + ACP + 4-methyl-3-oxo-pentanoyl-ACP  (cytosol)
   Genes: 1715100_._3_._peg_._1393 and 1715100_._3_._peg_._1398

43. 14-methyl-hexa-decanoyl-ACP:[acyl-carrier-protein] transferase (rxn05452_c), EC 2.3.1.0
   CoA + 2 H+ + 14-methyl-hexa-decanoyl-ACP <=> fa12coa + ACP  (cytosol)
   Genes: 1715100_._3_._peg_._1395

44. anteisoheptadecanoyl-glycerol-3-phosphate O-acyltransferase (rxn10206_c), EC 2.3.1.15
   Glycerol-3-phosphate + fa12coa => CoA + 1-anteisoheptadecanoyl-sn-glycerol 3-phosphate  (cytosol)

45. anteisoheptadecanoyl-1-acylglycerol-3-phosphate O-acyltransferase (rxn10215_c), EC 2.3.1.51
   fa12coa + 1-anteisoheptadecanoyl-sn-glycerol 3-phosphate => CoA + H+ + 1,2-dianteisoheptadecanoyl-sn-glycerol 3-phosphate  (cytosol)

46. anteisoheptadecanoyl-Diacylglycerol kinase (rxn10254_c), EC 2.7.1.107
   ATP + 1,2-Dianteisoheptadecanoyl-sn-glycerol <=> ADP + 1,2-dianteisoheptadecanoyl-sn-glycerol 3-phosphate  (cytosol)
   Genes: 1715100_._3_._peg_._2723

47. anteisoheptadecanoyl-phosphatidate cytidylyltransferase (rxn10221_c), EC 2.7.7.41
   CTP + 1,2-dianteisoheptadecanoyl-sn-glycerol 3-phosphate <=> PPi + H+ + CDP-1,2-dianteisoheptadecanoylglycerol  (cytosol)
   Genes: 1715100_._3_._peg_._2653

48. anteisoheptadecanoyl-CDPdiacylglycerol:sn-glycerol-3-phosphate 3-phosphatidyltransferase (rxn10260_c), EC 2.7.8.5
   Glycerol-3-phosphate + CDP-1,2-dianteisoheptadecanoylglycerol <=> CMP + Dianteisoheptadecanoylphosphatidylglycerophosphate  (cytosol)
   Genes: 1715100_._3_._peg_._2279

49. anteisoheptadecanoyl-Phosphatidylglycerophosphate phosphohydrolase (rxn10266_c), EC 3.1.3.27
   H2O + Dianteisoheptadecanoylphosphatidylglycerophosphate => Phosphate + H+ + Dianteisoheptadecanoylphosphatidylglycerol  (cytosol)

50. anteisoheptadecanoyl-cardiolipin synthase (rxn10338_c)
   2 Dianteisoheptadecanoylphosphatidylglycerol => Glycerol + Anteisoheptadecanoylcardiolipin (B. subtilis)  (cytosol)

51. Glycerophosphodiester phosphodiesterase (Glycerophosphoglycerol) (rxn08669_c), EC 3.1.4.46
   H2O + Glycerophosphoglycerol <=> H+ + Glycerol-3-phosphate + Glycerol  (cytosol)
   Genes: 1715100_._3_._peg_._1603 or 1715100_._3_._peg_._659 or 1715100_._3_._peg_._886

52. isopentadecanoyl-CDPdiacylglycerol:sn-glycerol-3-phosphate 3-phosphatidyltransferase (rxn10262_c), EC 2.7.8.5
   Glycerol-3-phosphate + CDP-1,2-diisopentadecanoylglycerol <=> CMP + Diisopentadecanoylphosphatidylglycerophosphate  (cytosol)
   Genes: 1715100_._3_._peg_._2279

53. anteisopentadecanoyl-CDPdiacylglycerol:sn-glycerol-3-phosphate 3-phosphatidyltransferase (rxn10263_c), EC 2.7.8.5
   Glycerol-3-phosphate + CDP-1,2-dianteisopentadecanoylglycerol <=> CMP + Dianteisopentadecanoylphosphatidylglycerophosphate  (cytosol)
   Genes: 1715100_._3_._peg_._2279

54. Phosphatidylglycerol synthase (n-C16:0) (rxn09111_c), EC 2.7.8.5
   Glycerol-3-phosphate + CDP-1,2-dihexadecanoylglycerol <=> CMP + Phosphatidylglycerophosphate dihexadecanoyl  (cytosol)
   Genes: 1715100_._3_._peg_._2279

55. Phosphatidylglycerol synthase (n-C18:1) (rxn09114_c), EC 2.7.8.5
   Glycerol-3-phosphate + CDP-1,2-dioctadec-11-enoylglycerol <=> CMP + Phosphatidylglycerophosphate dioctadec-11-enoyl  (cytosol)
   Genes: 1715100_._3_._peg_._2279

56. isohexadecanoyl-CDPdiacylglycerol:sn-glycerol-3-phosphate 3-phosphatidyltransferase (rxn10264_c), EC 2.7.8.5
   Glycerol-3-phosphate + CDP-1,2-diisohexadecanoylglycerol <=> CMP + Diisohexadecanoylphosphatidylglycerophosphate  (cytosol)
   Genes: 1715100_._3_._peg_._2279

57. glycerol-3-phosphate dehydrogenase (menaquinone-8) (rxn08557_c), EC 1.1.99.5
   Glycerol-3-phosphate + Menaquinone 8 => Glycerone-phosphate + Menaquinol 8  (cytosol)
   Genes: 1715100_._3_._peg_._1253

58. Phosphatidylglycerol synthase (n-C18:0) (rxn09113_c), EC 2.7.8.5
   Glycerol-3-phosphate + CDP-1,2-dioctadecanoylglycerol <=> CMP + Phosphatidylglycerophosphate dioctadecanoyl  (cytosol)
   Genes: 1715100_._3_._peg_._2279

59. Phosphatidylglycerol synthase (n-C14:1) (rxn09110_c), EC 2.7.8.5
   Glycerol-3-phosphate + CDP-1,2-ditetradec-7-enoylglycerol <=> CMP + Phosphatidylglycerophosphate ditetradec-7-enoyl  (cytosol)
   Genes: 1715100_._3_._peg_._2279

60. Phosphatidylglycerol synthase (n-C14:0) (rxn09109_c), EC 2.7.8.5
   Glycerol-3-phosphate + CDP-1,2-ditetradecanoylglycerol <=> CMP + Phosphatidylglycerophosphate ditetradecanoyl  (cytosol)
   Genes: 1715100_._3_._peg_._2279

61. isoheptadecanoyl-CDPdiacylglycerol:sn-glycerol-3-phosphate 3-phosphatidyltransferase (rxn10259_c), EC 2.7.8.5
   Glycerol-3-phosphate + CDP-1,2-diisoheptadecanoylglycerol <=> CMP + Diisoheptadecanoylphosphatidylglycerophosphate  (cytosol)
   Genes: 1715100_._3_._peg_._2279

62. isoheptadecanoyl-Phosphatidylglycerophosphate phosphohydrolase (rxn10265_c), EC 3.1.3.27
   H2O + Diisoheptadecanoylphosphatidylglycerophosphate => Phosphate + H+ + Diisoheptadecanoylphosphatidylglycerol  (cytosol)

63. isoheptadecanoyl-cardiolipin synthase (rxn10337_c)
   2 Diisoheptadecanoylphosphatidylglycerol => Glycerol + Isoheptadecanoylcardiolipin (B. subtilis)  (cytosol)

64. isotetradecanoyl-CDPdiacylglycerol:sn-glycerol-3-phosphate 3-phosphatidyltransferase (rxn10261_c), EC 2.7.8.5
   Glycerol-3-phosphate + CDP-1,2-diisotetradecanoylglycerol <=> CMP + Diisotetradecanoylphosphatidylglycerophosphate  (cytosol)
   Genes: 1715100_._3_._peg_._2279

65. Phosphatidylglycerol synthase (n-C12:0) (rxn09108_c), EC 2.7.8.5
   Glycerol-3-phosphate + CDP-1,2-didodecanoylglycerol <=> CMP + Phosphatidylglycerophosphate didodecanoyl  (cytosol)
   Genes: 1715100_._3_._peg_._2279

66. Phosphatidylglycerol synthase (n-C16:1) (rxn09112_c), EC 2.7.8.5
   Glycerol-3-phosphate + CDP-1,2-dihexadec-9-enoylglycerol <=> CMP + Phosphatidylglycerophosphate dihexadec-9-enoyl  (cytosol)
   Genes: 1715100_._3_._peg_._2279

67. Lysophospholipase L2 (2-acylglycerophosphotidate, n-C18:0) (rxn08822_c), EC 3.1.1.5
   2 H+ + Glycerol-3-phosphate + ocdca => H2O + 2-octadecanoyl-sn-glycerol 3-phosphate  (cytosol)

68. Phospholipase A1 (phosphatidate, n-C18:0) (periplasm) (rxn09128_c), EC 3.1.1.32
   H+ + ocdca + 2-octadecanoyl-sn-glycerol 3-phosphate => H2O + 1,2-dioctadecanoyl-sn-glycerol 3-phosphate  (cytosol)

69. CDP-diacylglycerol synthetase (n-C18:0) (rxn08311_c), EC 2.7.7.41
   CTP + 1,2-dioctadecanoyl-sn-glycerol 3-phosphate <=> PPi + H+ + CDP-1,2-dioctadecanoylglycerol  (cytosol)
   Genes: 1715100_._3_._peg_._2653

70. diacylglycerol kinase (n-C18:0) (rxn08299_c), EC 2.7.1.107
   ATP + 1,2-Diacyl-sn-glycerol dioctadecanoyl <=> ADP + 1,2-dioctadecanoyl-sn-glycerol 3-phosphate  (cytosol)
   Genes: 1715100_._3_._peg_._2723

71. isoheptadecanoyl-glycerol-3-phosphate O-acyltransferase (rxn10205_c), EC 2.3.1.15
   Glycerol-3-phosphate + fa11coa => CoA + 1-isoheptadecanoyl-sn-glycerol 3-phosphate  (cytosol)

72. isoheptadecanoyl-1-acylglycerol-3-phosphate O-acyltransferase (rxn10214_c), EC 2.3.1.51
   fa11coa + 1-isoheptadecanoyl-sn-glycerol 3-phosphate => CoA + H+ + 1,2-diisoheptadecanoyl-sn-glycerol 3-phosphate  (cytosol)

73. isoheptadecanoyl-Diacylglycerol kinase (rxn10253_c), EC 2.7.1.107
   ATP + 1,2-Diisoheptadecanoyl-sn-glycerol <=> ADP + 1,2-diisoheptadecanoyl-sn-glycerol 3-phosphate  (cytosol)
   Genes: 1715100_._3_._peg_._2723

74. isoheptadecanoyl-phosphatidate cytidylyltransferase (rxn10220_c), EC 2.7.7.41
   CTP + 1,2-diisoheptadecanoyl-sn-glycerol 3-phosphate <=> PPi + H+ + CDP-1,2-diisoheptadecanoylglycerol  (cytosol)
   Genes: 1715100_._3_._peg_._2653

75. isoheptadecanoyl-CDPdiacylglycerol-serine O-phosphatidyltransferase (rxn10226_c), EC 2.7.8.8
   L-Serine + CDP-1,2-diisoheptadecanoylglycerol => CMP + 2 H+ + Diisoheptadecanoylphosphatidylserine  (cytosol)

76. isoheptadecanoyl-phosphatidylserine decarboxylase (rxn10232_c), EC 4.1.1.65
   2 H+ + Diisoheptadecanoylphosphatidylserine => CO2 + Diisoheptadecanoylphosphatidylethanolamine  (cytosol)

77. anteisoheptadecanoyl-CDPdiacylglycerol-serine O-phosphatidyltransferase (rxn10227_c), EC 2.7.8.8
   L-Serine + CDP-1,2-dianteisoheptadecanoylglycerol => CMP + 2 H+ + Dianteisoheptadecanoylphosphatidylserine  (cytosol)

78. anteisoheptadecanoyl-phosphatidylserine decarboxylase (rxn10233_c), EC 4.1.1.65
   2 H+ + Dianteisoheptadecanoylphosphatidylserine => CO2 + Dianteisoheptadecanoylphosphatidylethanolamine  (cytosol)

79. 12-methyl-tetra-decanoyl-ACP:[acyl-carrier-protein] transferase (rxn05451_c), EC 2.3.1.0
   CoA + 2 H+ + 12-methyl-tetra-decanoyl-ACP <=> fa4coa + ACP  (cytosol)
   Genes: 1715100_._3_._peg_._1395

80. 12-methyl-tridecanoyl-ACP:[acyl-carrier-protein] transferase (rxn05455_c), EC 2.3.1.0
   CoA + 2 H+ + 12-methyl-tridecanoyl-ACP <=> fa1coa + ACP  (cytosol)
   Genes: 1715100_._3_._peg_._1395

81. 15-methyl-hexa-decanoyl-ACP:[acyl-carrier-protein] transferase (rxn05454_c), EC 2.3.1.0
   CoA + 2 H+ + 15-methyl-hexa-decanoyl-ACP <=> fa11coa + ACP  (cytosol)
   Genes: 1715100_._3_._peg_._1395

82. 3-methylbutanoyl-CoA:[acyl-carrier-protein] transferase (rxn05383_c), EC 2.3.1.0
   Isovaleryl-CoA + ACP <=> CoA + H+ + isovaleryl-ACP  (cytosol)
   Genes: 1715100_._3_._peg_._1395

83. 3-methylbutanoyl-ACP:malonyl-[acyl-carrier-protein] C-acyltransferase (decarboxylating) (rxn05384_c), EC 2.3.1.0
   Malonyl-acyl-carrierprotein- + isovaleryl-ACP => CO2 + ACP + 5-methyl-3-oxo-hexanoyl-ACP  (cytosol)
   Genes: 1715100_._3_._peg_._1393 and 1715100_._3_._peg_._1398

84. 5-methyl-3-oxo-hexanoyl-ACP:NADP+ oxidoreductase (rxn05385_c), EC 1.1.1.0
   NADPH + H+ + 5-methyl-3-oxo-hexanoyl-ACP => NADP + 5-methyl-3-hydroxy-hexanoyl-ACP  (cytosol)

85. 5-methyl-3-hydroxy-hexanoyl-ACP hydro-lyase (rxn05386_c), EC 4.2.1.0
   5-methyl-3-hydroxy-hexanoyl-ACP => H2O + 5-methyl-trans-hex-2-enoyl-ACP  (cytosol)

86. 5-methyl-trans-hex-2-enoyl-ACP:NAD+ oxidoreductase (A-specific) (rxn05439_c), EC 1.3.1.0
   NADH + H+ + 5-methyl-trans-hex-2-enoyl-ACP => NAD + 5-methyl-hexanoyl-ACP  (cytosol)

87. 5-methyl-hexanoyl-ACP:malonyl-[acyl-carrier-protein] C-acyltransferase (decarboxylating) (rxn05388_c), EC 2.3.1.0
   Malonyl-acyl-carrierprotein- + 5-methyl-hexanoyl-ACP => CO2 + ACP + 7-methyl-3-oxo-octanoyl-ACP  (cytosol)
   Genes: 1715100_._3_._peg_._1393 and 1715100_._3_._peg_._1398

88. 7-methyl-3-oxo-octanoyl-ACP:NADP+ oxidoreductase (rxn05389_c), EC 1.1.1.0
   NADPH + H+ + 7-methyl-3-oxo-octanoyl-ACP => NADP + 7-methyl-3-hydroxy-octanoyl-ACP  (cytosol)

89. 7-methyl-3-hydroxy-octanoyl-ACP hydro-lyase (rxn05390_c), EC 4.2.1.0
   7-methyl-3-hydroxy-octanoyl-ACP => H2O + 7-methyl-trans-oct-2-enoyl-ACP  (cytosol)

90. 7-methyl-trans-oct-2-enoyl-ACP:NAD+ oxidoreductase (A-specific) (rxn05440_c), EC 1.3.1.0
   NADH + H+ + 7-methyl-trans-oct-2-enoyl-ACP => NAD + 7-methyl-octanoyl-ACP  (cytosol)

91. 7-methyl-octanoyl-ACP:malonyl-[acyl-carrier-protein] C-acyltransferase (decarboxylating) (rxn05392_c), EC 2.3.1.0
   Malonyl-acyl-carrierprotein- + 7-methyl-octanoyl-ACP => CO2 + ACP + 9-methyl-3-oxo-decanoyl-ACP  (cytosol)
   Genes: 1715100_._3_._peg_._1393 and 1715100_._3_._peg_._1398

92. 9-methyl-3-oxo-decanoyl-ACP:NADP+ oxidoreductase (rxn05393_c), EC 1.1.1.0
   NADPH + H+ + 9-methyl-3-oxo-decanoyl-ACP => NADP + 9-methyl-3-hydroxy-decanoyl-ACP  (cytosol)

93. 9-methyl-3-hydroxy-decanoyl-ACP hydro-lyase (rxn05394_c), EC 4.2.1.0
   9-methyl-3-hydroxy-decanoyl-ACP => H2O + 9-methyl-trans-dec-2-enoyl-ACP  (cytosol)

94. 9-methyl-trans-dec-2-enoyl-ACP:NAD+ oxidoreductase (A-specific) (rxn05441_c), EC 1.3.1.0
   NADH + H+ + 9-methyl-trans-dec-2-enoyl-ACP => NAD + 9-methyl-decanoyl-ACP  (cytosol)

95. 9-methyl-decanoyl-ACP:malonyl-[acyl-carrier-protein] C-acyltransferase (decarboxylating) (rxn05396_c), EC 2.3.1.0
   Malonyl-acyl-carrierprotein- + 9-methyl-decanoyl-ACP => CO2 + ACP + 11-methyl-3-oxo-dodecanoyl-ACP  (cytosol)
   Genes: 1715100_._3_._peg_._1393 and 1715100_._3_._peg_._1398

96. 11-methyl-3-oxo-dodecanoyl-ACP:NADP+ oxidoreductase (rxn05397_c), EC 1.1.1.0
   NADPH + H+ + 11-methyl-3-oxo-dodecanoyl-ACP => NADP + 11-methyl-3-hydroxy-dodecanoyl-ACP  (cytosol)

97. 11-methyl-3-hydroxy-dodecanoyl-ACP hydro-lyase (rxn05398_c), EC 4.2.1.0
   11-methyl-3-hydroxy-dodecanoyl-ACP => H2O + 11-methyl-trans-dodec-2-enoyl-ACP  (cytosol)

98. 11-methyl-trans-dodec-2-enoyl-ACP:NAD+ oxidoreductase (A-specific) (rxn05442_c), EC 1.3.1.0
   NADH + H+ + 11-methyl-trans-dodec-2-enoyl-ACP => NAD + 11-methyl-dodecanoyl-ACP  (cytosol)

99. 11-methyl-dodecanoyl-ACP:malonyl-[acyl-carrier-protein] C-acyltransferase (decarboxylating) (rxn05400_c), EC 2.3.1.0
   Malonyl-acyl-carrierprotein- + 11-methyl-dodecanoyl-ACP => CO2 + ACP + 13-methyl-3-oxo-tetra-decanoyl-ACP  (cytosol)
   Genes: 1715100_._3_._peg_._1393 and 1715100_._3_._peg_._1398

100. 13-methyl-3-oxo-tetra-decanoyl-ACP:NADP+ oxidoreductase (rxn05401_c), EC 1.1.1.0
   NADPH + H+ + 13-methyl-3-oxo-tetra-decanoyl-ACP => NADP + 13-methyl-3-hydroxy-tetra-decanoyl-ACP  (cytosol)

101. 13-methyl-3-hydroxy-tetra-decanoyl-ACP hydro-lyase (rxn05402_c), EC 4.2.1.0
   13-methyl-3-hydroxy-tetra-decanoyl-ACP => H2O + 13-methyl-trans-tetra-dec-2-enoyl-ACP  (cytosol)

102. 13-methyl-trans-tetra-dec-2-enoyl-ACP:NAD+ oxidoreductase (A-specific) (rxn05443_c), EC 1.3.1.0
   NADH + H+ + 13-methyl-trans-tetra-dec-2-enoyl-ACP => NAD + 13-methyl-tetra-decanoyl-ACP  (cytosol)

103. 13-methyl-tetra-decanoyl-ACP:malonyl-[acyl-carrier-protein] C-acyltransferase (decarboxylating) (rxn05404_c), EC 2.3.1.0
   Malonyl-acyl-carrierprotein- + 13-methyl-tetra-decanoyl-ACP => CO2 + ACP + 15-methyl-3-oxo-hexa-decanoyl-ACP  (cytosol)
   Genes: 1715100_._3_._peg_._1393 and 1715100_._3_._peg_._1398

104. 15-methyl-3-oxo-hexa-decanoyl-ACP:NADP+ oxidoreductase (rxn05405_c), EC 1.1.1.0
   NADPH + H+ + 15-methyl-3-oxo-hexa-decanoyl-ACP => NADP + 15-methyl-3-hydroxy-hexa-decanoyl-ACP  (cytosol)

105. 15-methyl-3-hydroxy-hexa-decanoyl-ACP hydro-lyase (rxn05406_c), EC 4.2.1.0
   15-methyl-3-hydroxy-hexa-decanoyl-ACP => H2O + 15-methyl-trans-hexa-dec-2-enoyl-ACP  (cytosol)

106. 15-methyl-trans-hexa-dec-2-enoyl-ACP:NAD+ oxidoreductase (A-specific) (rxn05444_c), EC 1.3.1.0
   NADH + H+ + 15-methyl-trans-hexa-dec-2-enoyl-ACP => NAD + 15-methyl-hexa-decanoyl-ACP  (cytosol)

107. 4-methyl-3-oxo-hexanoyl-ACP:NADP+ oxidoreductase (rxn05360_c), EC 1.1.1.0
   NADPH + H+ + 4-methyl-3-oxo-hexanoyl-ACP => NADP + 4-methyl-3-hydroxy-hexanoyl-ACP  (cytosol)

108. 4-methyl-3-hydroxy-hexanoyl-ACP hydro-lyase (rxn05361_c), EC 4.2.1.0
   4-methyl-3-hydroxy-hexanoyl-ACP => H2O + 4-methyl-trans-hex-2-enoyl-ACP  (cytosol)

109. 4-methyl-trans-hex-2-enoyl-ACP:NAD+ oxidoreductase (A-specific) (rxn05433_c), EC 1.3.1.0
   NADH + H+ + 4-methyl-trans-hex-2-enoyl-ACP => NAD + 4-methyl-hexanoyl-ACP  (cytosol)

110. 4-methyl-hexanoyl-ACP:malonyl-[acyl-carrier-protein] C-acyltransferase (decarboxylating) (rxn05363_c), EC 2.3.1.0
   Malonyl-acyl-carrierprotein- + 4-methyl-hexanoyl-ACP => CO2 + ACP + 6-methyl-3-oxo-octanoyl-ACP  (cytosol)
   Genes: 1715100_._3_._peg_._1393 and 1715100_._3_._peg_._1398

111. 6-methyl-3-oxo-octanoyl-ACP:NADP+ oxidoreductase (rxn05364_c), EC 1.1.1.0
   NADPH + H+ + 6-methyl-3-oxo-octanoyl-ACP => NADP + 6-methyl-3-hydroxy-octanoyl-ACP  (cytosol)

112. 6-methyl-3-hydroxy-octanoyl-ACP hydro-lyase (rxn05365_c), EC 4.2.1.0
   6-methyl-3-hydroxy-octanoyl-ACP => H2O + 6-methyl-trans-oct-2-enoyl-ACP  (cytosol)

113. 6-methyl-trans-oct-2-enoyl-ACP:NAD+ oxidoreductase (A-specific) (rxn05434_c), EC 1.3.1.0
   NADH + H+ + 6-methyl-trans-oct-2-enoyl-ACP => NAD + 6-methyl-octanoyl-ACP  (cytosol)

114. 6-methyl-octanoyl-ACP:malonyl-[acyl-carrier-protein] C-acyltransferase (decarboxylating) (rxn05367_c), EC 2.3.1.0
   Malonyl-acyl-carrierprotein- + 6-methyl-octanoyl-ACP => CO2 + ACP + 8-methyl-3-oxo-decanoyl-ACP  (cytosol)
   Genes: 1715100_._3_._peg_._1393 and 1715100_._3_._peg_._1398

115. 8-methyl-3-oxo-decanoyl-ACP:NADP+ oxidoreductase (rxn05368_c), EC 1.1.1.0
   NADPH + H+ + 8-methyl-3-oxo-decanoyl-ACP => NADP + 8-methyl-3-hydroxy-decanoyl-ACP  (cytosol)

116. 8-methyl-3-hydroxy-decanoyl-ACP hydro-lyase (rxn05369_c), EC 4.2.1.0
   8-methyl-3-hydroxy-decanoyl-ACP => H2O + 8-methyl-trans-dec-2-enoyl-ACP  (cytosol)

117. 8-methyl-trans-dec-2-enoyl-ACP:NAD+ oxidoreductase (A-specific) (rxn05435_c), EC 1.3.1.0
   NADH + H+ + 8-methyl-trans-dec-2-enoyl-ACP => NAD + 8-methyl-decanoyl-ACP  (cytosol)

118. 8-methyl-decanoyl-ACP:malonyl-[acyl-carrier-protein] C-acyltransferase (decarboxylating) (rxn05371_c), EC 2.3.1.0
   Malonyl-acyl-carrierprotein- + 8-methyl-decanoyl-ACP => CO2 + ACP + 10-methyl-3-oxo-dodecanoyl-ACP  (cytosol)
   Genes: 1715100_._3_._peg_._1393 and 1715100_._3_._peg_._1398

119. 10-methyl-3-oxo-dodecanoyl-ACP:NADP+ oxidoreductase (rxn05372_c), EC 1.1.1.0
   NADPH + H+ + 10-methyl-3-oxo-dodecanoyl-ACP => NADP + 10-methyl-3-hydroxy-dodecanoyl-ACP  (cytosol)

120. 10-methyl-3-hydroxy-dodecanoyl-ACP hydro-lyase (rxn05373_c), EC 4.2.1.0
   10-methyl-3-hydroxy-dodecanoyl-ACP => H2O + 10-methyl-trans-dodec-2-enoyl-ACP  (cytosol)

121. 10-methyl-trans-dodec-2-enoyl-ACP:NAD+ oxidoreductase (A-specific) (rxn05436_c), EC 1.3.1.0
   NADH + H+ + 10-methyl-trans-dodec-2-enoyl-ACP => NAD + 10-methyl-dodecanoyl-ACP  (cytosol)

122. 10-methyl-dodecanoyl-ACP:malonyl-[acyl-carrier-protein] C-acyltransferase (decarboxylating) (rxn05375_c), EC 2.3.1.0
   Malonyl-acyl-carrierprotein- + 10-methyl-dodecanoyl-ACP => CO2 + ACP + 12-methyl-3-oxo-tetra-decanoyl-ACP  (cytosol)
   Genes: 1715100_._3_._peg_._1393 and 1715100_._3_._peg_._1398

123. 12-methyl-3-oxo-tetra-decanoyl-ACP:NADP+ oxidoreductase (rxn05376_c), EC 1.1.1.0
   NADPH + H+ + 12-methyl-3-oxo-tetra-decanoyl-ACP => NADP + 12-methyl-3-hydroxy-tetra-decanoyl-ACP  (cytosol)

124. 12-methyl-3-hydroxy-tetra-decanoyl-ACP hydro-lyase (rxn05377_c), EC 4.2.1.0
   12-methyl-3-hydroxy-tetra-decanoyl-ACP => H2O + 12-methyl-trans-tetra-dec-2-enoyl-ACP  (cytosol)

125. 12-methyl-trans-tetra-dec-2-enoyl-ACP:NAD+ oxidoreductase (A-specific) (rxn05437_c), EC 1.3.1.0
   NADH + H+ + 12-methyl-trans-tetra-dec-2-enoyl-ACP => NAD + 12-methyl-tetra-decanoyl-ACP  (cytosol)

126. 12-methyl-tetra-decanoyl-ACP:malonyl-[acyl-carrier-protein] C-acyltransferase (decarboxylating) (rxn05379_c), EC 2.3.1.0
   Malonyl-acyl-carrierprotein- + 12-methyl-tetra-decanoyl-ACP => CO2 + ACP + 14-methyl-3-oxo-hexa-decanoyl-ACP  (cytosol)
   Genes: 1715100_._3_._peg_._1393 and 1715100_._3_._peg_._1398

127. 14-methyl-3-oxo-hexa-decanoyl-ACP:NADP+ oxidoreductase (rxn05380_c), EC 1.1.1.0
   NADPH + H+ + 14-methyl-3-oxo-hexa-decanoyl-ACP => NADP + 14-methyl-3-hydroxy-hexa-decanoyl-ACP  (cytosol)

128. 14-methyl-3-hydroxy-hexa-decanoyl-ACP hydro-lyase (rxn05381_c), EC 4.2.1.0
   14-methyl-3-hydroxy-hexa-decanoyl-ACP => H2O + 14-methyl-trans-hexa-dec-2-enoyl-ACP  (cytosol)

129. 14-methyl-trans-hexa-dec-2-enoyl-ACP:NAD+ oxidoreductase (A-specific) (rxn05438_c), EC 1.3.1.0
   NADH + H+ + 14-methyl-trans-hexa-dec-2-enoyl-ACP => NAD + 14-methyl-hexa-decanoyl-ACP  (cytosol)

130. DNA replication (rxn13783_c)
   => DNA replication  (cytosol)
   Genes: (1715100_._3_._peg_._1711 or 1715100_._3_._peg_._1713) and 1715100_._3_._peg_._1098 and 1715100_._3_._peg_._1104 and 1715100_._3_._peg_._1703 and 1715100_._3_._peg_._1704 and 1715100_._3_._peg_._1708 and 1715100_._3_._peg_._1709 and 1715100_._3_._peg_._2001 and 1715100_._3_._peg_._2037 and 1715100_._3_._peg_._2044 and 1715100_._3_._peg_._2045 and 1715100_._3_._peg_._2055 and 1715100_._3_._peg_._2076 and 1715100_._3_._peg_._2083 and 1715100_._3_._peg_._2084 and 1715100_._3_._peg_._2499 and 1715100_._3_._peg_._697 and 1715100_._3_._peg_._784 and 1715100_._3_._peg_._805

131. ATP:guanidinoethyyl-methyl-phosphate phosphotransferase (rxn03046_c), EC 2.7.3.7
   ATP + Guanidinoethyl methyl phosphate <=> ADP + H+ + N'-Phosphoguanidinoethyl methyl phosphate  (cytosol)
   Genes: 1715100_._3_._peg_._1054

132. ATP:D-ribose-5-phosphate 1-phosphotransferase (rxn00771_c), EC 2.7.1.18
   ATP + H+ + ribose-5-phosphate <=> ADP + Ribose 1,5-bisphosphate  (cytosol)
   Genes: 1715100_._3_._peg_._2815

133. isopentadecanoyl-lipoteichoic acid synthesis (n=24), linked, glucose substituted (rxn10304_c), EC 2.4.1.52
   24 UDP-glucose + Isopentadecanoyllipoteichoic acid (n=24), linked, unsubstituted <=> 24 UDP + Isopentadecanoyllipoteichoic acid (n=24), linked, glucose substituted  (cytosol)
   Genes: 1715100_._3_._peg_._1148 or 1715100_._3_._peg_._1149 or 1715100_._3_._peg_._1884 or 1715100_._3_._peg_._1885 or 1715100_._3_._peg_._2691 or 1715100_._3_._peg_._2692

134. rxn03463 (rxn03463_c), EC 2.4.99.8
   CMP-N-acetylneuraminate + GT1a <=> CMP + H+ + GQ1  (cytosol)
   Genes: 1715100_._3_._peg_._775

135. Acylneuraminyl hydrolase (rxn03465_c), EC 3.2.1.18
   Neu5Ac + GT1b <=> H2O + GQ1  (cytosol)
   Genes: 1715100_._3_._peg_._1298 or 1715100_._3_._peg_._1780

136. Lactose galactohydrolase (rxn00816_c), EC 3.2.1.108, 3.2.1.23
   H2O + LACT <=> D-Glucose + Galactose  (cytosol)
   Genes: 1715100_._3_._peg_._1873 or 1715100_._3_._peg_._1873

137. Maltodextrin glucosidase (maltopentaose) (rxn08934_c)
   H2O + Maltopentaose <=> D-Glucose + Maltotetraose  (cytosol)
   Genes: 1715100_._3_._peg_._505 or 1715100_._3_._peg_._968

138. D-Glucose-1-phosphate:D-glucose-1-phosphate 6-phosphotransferase (rxn00013_c), EC 2.7.1.41
   2 H+ + 2 Glucose-1-phosphate <=> D-Glucose + D-glucose-1,6-biphosphate  (cytosol)
   Genes: 1715100_._3_._peg_._333 or 1715100_._3_._peg_._963

139. Maltodextrin glucosidase (maltohexaose) (rxn08935_c)
   H2O + Maltohexaose <=> D-Glucose + Maltopentaose  (cytosol)
   Genes: 1715100_._3_._peg_._505 or 1715100_._3_._peg_._968

140. Maltodextrin glucosidase (maltotetraose) (rxn08933_c)
   H2O + Maltotetraose <=> D-Glucose + Amylotriose  (cytosol)
   Genes: 1715100_._3_._peg_._505 or 1715100_._3_._peg_._968

141. D-glucose aldose-ketose-isomerase (rxn00223_c), EC 5.3.1.5
   D-Glucose <=> D-Fructose  (cytosol)
   Genes: 1715100_._3_._peg_._2838

142. Maltodextrin glucosidase (maltoheptaose) (rxn08936_c)
   H2O + Maltoheptaose <=> D-Glucose + Maltohexaose  (cytosol)
   Genes: 1715100_._3_._peg_._505 or 1715100_._3_._peg_._968

143. beta-glucosidase (methyl-alpha-D-glucoside) (rxn09978_c), EC 3.2.1.21
   H2O + alpha-Methyl-D-glucoside <=> D-Glucose + Methanol  (cytosol)
   Genes: 1715100_._3_._peg_._1298 or 1715100_._3_._peg_._1780

144. beta-glucosidase (rxn09979_c), EC 3.2.1.21
   H2O + beta-Methylglucoside <=> D-Glucose + Methanol  (cytosol)
   Genes: 1715100_._3_._peg_._1298 or 1715100_._3_._peg_._1780

145. Gal-beta1->3GalNAc-beta1->4Gal-beta1->4Glc-beta1->1'Cer galactohydrolase (rxn03462_c), EC 3.2.1.23
   H2O + GA1 <=> Galactose + GA2  (cytosol)
   Genes: 1715100_._3_._peg_._1873

146. rxn06752 (rxn06752_c), EC 3.2.1.18
   H2O + GM2 <=> Neu5Ac + GA2  (cytosol)
   Genes: 1715100_._3_._peg_._1298 or 1715100_._3_._peg_._1780

147. rxn06394 (rxn06394_c), EC 3.2.1.18
   Neu5Ac + LacCer <=> H2O + GM3  (cytosol)
   Genes: 1715100_._3_._peg_._1298 or 1715100_._3_._peg_._1780

148. rxn03467 (rxn03467_c), EC 3.2.1.18
   H2O + GT1b <=> Neu5Ac + GD1b  (cytosol)
   Genes: 1715100_._3_._peg_._1298 or 1715100_._3_._peg_._1780

149. rxn06760 (rxn06760_c), EC 3.2.1.18
   Neu5Ac + GM1 <=> H2O + GD1a  (cytosol)
   Genes: 1715100_._3_._peg_._1298 or 1715100_._3_._peg_._1780

150. rxn03185 (rxn03185_c), EC 2.4.99.8
   CMP-N-acetylneuraminate + GD1a <=> CMP + H+ + GT1b  (cytosol)
   Genes: 1715100_._3_._peg_._775

151. rxn06759 (rxn06759_c), EC 2.4.99.8
   CMP-N-acetylneuraminate + GM1 <=> CMP + H+ + GD1b  (cytosol)
   Genes: 1715100_._3_._peg_._775

152. ATP:nucleoside-phosphate phosphotransferase (rxn05814_c), EC 2.7.4.4
   ATP + Nucleoside phosphate <=> ADP + NDP  (cytosol)
   Genes: 1715100_._3_._peg_._781

153. myristoyl-lipoteichoic acid synthesis (n=24), unlinked, D-alanine substituted (rxn10317_c)
   24 ATP + 24 D-Alanine + Myristoyllipoteichoic acid (n=24), linked, unsubstituted => 24 PPi + 24 AMP + 50 H+ + Myristoyllipoteichoic acid (n=24), linked, D-alanine substituted  (cytosol)
   Genes: 1715100_._3_._peg_._1622